One subsystem of AGORA2 Cutibacterium acnes HL025PA1, a genome-scale metabolic model of Cutibacterium acnes HL025PA1, version 2.01: 463 reactions and 120 genes (part 2 of 3).

- cerivastatin-M23-glucuronide [extracellular space] → cerivastatin-M23-glucuronide [cytosol]. transport of D-Glucuronate cerivastatin-M23-glucuronide, encoded by 765089.3.609_58.peg.
- L-cysteine [extracellular space] + H+ [extracellular space] ⇌ L-cysteine [cytosol] + H+ [cytosol]. L-cysteine reversible transport via proton symport, no gene assigned.
- Deaminated Amiodarone Glucuronide (M14) [extracellular space] → Deaminated Amiodarone Glucuronide (M14) [cytosol]. transport of D-Glucuronate Deaminated Amiodarone Glucuronide (M14), encoded by 765089.3.609_58.peg.
- Deaminated Amiodarone (M5) [cytosol] → Deaminated Amiodarone (M5) [extracellular space]. beta-glucuronidase reaction product export Deaminated Amiodarone (M5), no gene assigned.
- D-alanine [extracellular space] + H+ [extracellular space] ⇌ D-alanine [cytosol] + H+ [cytosol]. D-Alanine Transport via Proton Symport, encoded by (HMPREF9587_RS08225 or HMPREF9587_RS08230 or HMPREF9587_RS06670 or HMPREF9587_RS05430) or HMPREF9587_RS00625 or ((HMPREF9587_RS06670 or HMPREF9587_RS05430 or HMPREF9587_RS08225 or HMPREF9587_RS08230) and unknown gene).
- Diclofenac Acyl Glucuronide [extracellular space] → Diclofenac Acyl Glucuronide [cytosol]. transport of D-Glucuronate Diclofenac Acyl Glucuronide, encoded by 765089.3.609_58.peg.
- Diclofenac [cytosol] → Diclofenac [extracellular space]. beta-glucuronidase reaction product export Diclofenac, no gene assigned.
- Di-N-Desethylamiodarone Glucuronide Conjugate (DDEA_Glc) [extracellular space] → Di-N-Desethylamiodarone Glucuronide Conjugate (DDEA_Glc) [cytosol]. transport of D-Glucuronate Di-N-Desethylamiodarone Glucuronide Conjugate (DDEA_Glc), encoded by 765089.3.609_58.peg.
- Di-N-Desethylamiodarone (DDEA) [cytosol] → Di-N-Desethylamiodarone (DDEA) [extracellular space]. beta-glucuronidase reaction product export Di-N-Desethylamiodarone (DDEA), no gene assigned.
- Desmethylastemozole Glucuronide [extracellular space] → Desmethylastemozole Glucuronide [cytosol]. transport of D-Glucuronate Desmethylastemozole Glucuronide, encoded by 765089.3.609_58.peg.
- Desmethylastemizole [cytosol] → Desmethylastemizole [extracellular space]. beta-glucuronidase reaction product export Desmethylastemizole, no gene assigned.
- ATP [cytosol] + Gemcitabine [extracellular space] + H2O [cytosol] → ADP [cytosol] + Gemcitabine [cytosol] + H+ [cytosol] + phosphate [cytosol]. Gemcitabine (2,2-difluorodeoxycytidine) Purine nucleoside ABC transporter, no gene assigned.
- 2,2-Difluorodeoxyuridine [cytosol] → 2,2-Difluorodeoxyuridine [extracellular space]. 2,2-Difluorodeoxyuridine export, no gene assigned.
- Digoxin 16-Glucuronide [extracellular space] → Digoxin 16-Glucuronide [cytosol]. transport of D-Glucuronate Digoxin 16-Glucuronide, encoded by 765089.3.609_58.peg.
- Digoxin [cytosol] → Digoxin [extracellular space]. beta-glucuronidase reaction product export Digoxin, no gene assigned.
- Deleobuvir Glucuronide [extracellular space] → Deleobuvir Glucuronide [cytosol]. transport of D-Glucuronate Deleobuvir Glucuronide, encoded by 765089.3.609_58.peg.
- Deleobuvir [cytosol] → Deleobuvir [extracellular space]. beta-glucuronidase reaction product export Deleobuvir, no gene assigned.
- 5-O-Desmethyl Donepezil [cytosol] → 5-O-Desmethyl Donepezil [extracellular space]. beta-glucuronidase reaction product export 5-O-Desmethyl Donepezil, no gene assigned.
- 6-O-Desmethyldonepezil [cytosol] → 6-O-Desmethyldonepezil [extracellular space]. beta-glucuronidase reaction product export 6-O-Desmethyldonepezil, no gene assigned.
- Donepezil Metabolite M11 [extracellular space] → Donepezil Metabolite M11 [cytosol]. transport of D-Glucuronate Donepezil Metabolite M11, encoded by 765089.3.609_58.peg.
- Donepezil Metabolite M12 [extracellular space] → Donepezil Metabolite M12 [cytosol]. transport of D-Glucuronate Donepezil Metabolite M12, encoded by 765089.3.609_58.peg.
- Donepezil Metabolite M13 [extracellular space] → Donepezil Metabolite M13 [cytosol]. transport of D-Glucuronate Donepezil Metabolite M13, encoded by 765089.3.609_58.peg.
- Donepezil Metabolite M14 [extracellular space] → Donepezil Metabolite M14 [cytosol]. transport of D-Glucuronate Donepezil Metabolite M14, encoded by 765089.3.609_58.peg.
- Donepezil Metabolite M9 [cytosol] → Donepezil Metabolite M9 [extracellular space]. beta-glucuronidase reaction product export Donepezil Metabolite M9, no gene assigned.
- Etravarine Dihydroxylated Glucuronide [extracellular space] → Etravarine Dihydroxylated Glucuronide [cytosol]. transport of D-Glucuronate Etravarine Dihydroxylated Glucuronide, encoded by 765089.3.609_58.peg.
- Etravarine Dihydroxylated (M4, M5, M6) [cytosol] → Etravarine Dihydroxylated (M4, M5, M6) [extracellular space]. beta-glucuronidase reaction product export Etravarine Dihydroxylated (M4  M5  M6), no gene assigned.
- Dihydroxyvoriconazole Glucuronide [extracellular space] → Dihydroxyvoriconazole Glucuronide [cytosol]. transport of D-Glucuronate Dihydroxyvoriconazole Glucuronide, encoded by 765089.3.609_58.peg.
- Dihydroxyvoriconazole [cytosol] → Dihydroxyvoriconazole [extracellular space]. beta-glucuronidase reaction product export Dihydroxyvoriconazole, no gene assigned.
- ATP [cytosol] + 2-deoxy-D-ribose [extracellular space] + H2O [cytosol] → ADP [cytosol] + 2-deoxy-D-ribose [cytosol] + H+ [cytosol] + phosphate [cytosol]. Deoxyribose transport via ABC system, encoded by HMPREF9587_RS08635 and HMPREF9587_RS08625 and HMPREF9587_RS08645 and HMPREF9587_RS08630.
- H+ [extracellular space] + D-serine [extracellular space] ⇌ H+ [cytosol] + D-serine [cytosol]. d_Serine transport via proton symport, encoded by HMPREF9587_RS08225 or HMPREF9587_RS08230 or HMPREF9587_RS06670 or HMPREF9587_RS05430.
- Dextrorphan O-Glucuronide [extracellular space] → Dextrorphan O-Glucuronide [cytosol]. transport of D-Glucuronate Dextrorphan O-Glucuronide, encoded by 765089.3.609_58.peg.
- Dextrorphan [cytosol] → Dextrorphan [extracellular space]. beta-glucuronidase reaction product export Dextrorphan, no gene assigned.
- H+ [extracellular space] + D-lactate [extracellular space] ⇌ H+ [cytosol] + D-lactate [cytosol]. D-Lactate Transport via Proton Symport, no gene assigned.
- Efavirenz Glucuronide [extracellular space] → Efavirenz Glucuronide [cytosol]. transport of D-Glucuronate Efavirenz Glucuronide, encoded by 765089.3.609_58.peg.
- Efavirenz [cytosol] → Efavirenz [extracellular space]. beta-glucuronidase reaction product export Efavirenz, no gene assigned.
- Eltrombopag Glucuronide (M2) [extracellular space] → Eltrombopag Glucuronide (M2) [cytosol]. transport of D-Glucuronate Eltrombopag Glucuronide (M2), encoded by 765089.3.609_58.peg.
- Eltrombopag M3 (Glucuronide Conjugate) [extracellular space] → Eltrombopag M3 (Glucuronide Conjugate) [cytosol]. transport of D-Glucuronate Eltrombopag M3 (Glucuronide Conjugate), encoded by 765089.3.609_58.peg.
- Eltrombopag M4 (Glucuronide Conjugate) [extracellular space] → Eltrombopag M4 (Glucuronide Conjugate) [cytosol]. transport of D-Glucuronate Eltrombopag M4 (Glucuronide Conjugate), encoded by 765089.3.609_58.peg.
- Eltrombopag [cytosol] → Eltrombopag [extracellular space]. beta-glucuronidase reaction product export Eltrombopag, no gene assigned.
- Estradiol c [cytosol] → Estradiol c [extracellular space]. beta-glucuronidase reaction product export estradiol, no gene assigned.
- 17beta-estradiol 3-glucosiduronic acid [extracellular space] → 17beta-estradiol 3-glucosiduronic acid [cytosol]. Transport of estradiol-17-glucuronide, encoded by 765089.3.609_58.peg.
- Estriol c [cytosol] → Estriol c [extracellular space]. beta-glucuronidase reaction product export estriol, no gene assigned.
- Estrone cytosol [cytosol] → Estrone cytosol [extracellular space]. beta-glucuronidase reaction product export estrone, no gene assigned.
- estrone 3-glucosiduronic acid [extracellular space] → estrone 3-glucosiduronic acid [cytosol]. Transport of Estrone-3-glucuronide, encoded by 765089.3.609_58.peg.
- Ezetimibe Glucuronide [extracellular space] → Ezetimibe Glucuronide [cytosol]. transport of D-Glucuronate Ezetimibe Glucuronide, encoded by 765089.3.609_58.peg.
- Ezetimibe [cytosol] → Ezetimibe [extracellular space]. beta-glucuronidase reaction product export Ezetimibe, no gene assigned.
- ATP [cytosol] + Fe2+ [extracellular space] + H2O [cytosol] → ADP [cytosol] + Fe2+ [cytosol] + H+ [cytosol] + phosphate [cytosol]. iron (II) transport via ABC system, encoded by HMPREF9587_RS01055.
- ATP [cytosol] + Fe3+ [extracellular space] + H2O [cytosol] → ADP [cytosol] + Fe3+ [cytosol] + H+ [cytosol] + phosphate [cytosol]. iron (III) transport via ABC system (EC 3.6.3.30), no gene assigned.
- ATP [cytosol] + 2 Citrate [extracellular space] + Fe3+ [extracellular space] + H2O [cytosol] → ADP [cytosol] + 2 Citrate [cytosol] + Fe3+ [cytosol] + H+ [cytosol] + phosphate [cytosol]. iron (III) dicitrate transport via ABC system, encoded by HMPREF9587_RS01920.
- Formate [extracellular space] ⇌ Formate [cytosol]. formate transport via diffusion, no gene assigned.
- D-Fructose [extracellular space] + Phosphoenolpyruvate [cytosol] → D-Fructose 1-phosphate [cytosol] + Pyruvate [cytosol]. D-fructose transport via PEP:Pyr PTS, encoded by HMPREF9587_RS09260 and HMPREF9587_RS10235 and HMPREF9587_RS09260 and unknown gene and (HMPREF9587_RS09260 or HMPREF9587_RS08010).
- fluvstatin-glucuronide [extracellular space] → fluvstatin-glucuronide [cytosol]. transport of D-Glucuronate fluvstatin-glucuronide, encoded by 765089.3.609_58.peg.
- des-isopropyl-dihydro-fluvastatin-tetranor-glucuronide [extracellular space] → des-isopropyl-dihydro-fluvastatin-tetranor-glucuronide [cytosol]. transport of D-Glucuronate des-isopropyl-dihydro-fluvastatin-tetranor-glucuronide, encoded by 765089.3.609_58.peg.
- des-isopropyl-dihydro-fluvastatin-tetranor [cytosol] → des-isopropyl-dihydro-fluvastatin-tetranor [extracellular space]. beta-glucuronidase reaction product export des-isopropyl-dihydro-fluvastatin-tetranor, no gene assigned.
- fluvastatin [cytosol] → fluvastatin [extracellular space]. beta-glucuronidase reaction product export fluvastatin, no gene assigned.
- galactitol [extracellular space] + Phosphoenolpyruvate [cytosol] → Galactitol 1-phosphate [cytosol] + Pyruvate [cytosol]. Galactitol transport via PEP:Pyr PTS, encoded by HMPREF9587_RS10235 and unknown gene and (HMPREF9587_RS10260 or HMPREF9587_RS10310) and HMPREF9587_RS08665 and (HMPREF9587_RS08660 or HMPREF9587_RS10305).
- ATP [cytosol] + D-Galactose [extracellular space] + H2O [cytosol] → ADP [cytosol] + D-Galactose [cytosol] + H+ [cytosol] + phosphate [cytosol]. D-galactose transport via ABC system (EC 3.6.3.17), no gene assigned.
- D-Galactose [extracellular space] ⇌ D-Galactose [cytosol]. Galactose Transport (Uniport), no gene assigned.
- D-Galactose [extracellular space] + 2 H+ [extracellular space] → D-Galactose [cytosol] + 2 H+ [cytosol]. D-Galactose Transport via Proton Symport, encoded by HMPREF9587_RS04510.
- D-Glucosamine [extracellular space] + Phosphoenolpyruvate [cytosol] → D-Glucosamine 6-phosphate [cytosol] + Pyruvate [cytosol]. D-glucosamine transport via PEP:Pyr PTS, encoded by unknown gene and HMPREF9587_RS10235.
- glycolaldehyde [extracellular space] ⇌ glycolaldehyde [cytosol]. Glycoaldehydye reversible transport, no gene assigned.
- glucuronide-conjugate of 3-methoxy-acetaminophen [extracellular space] → glucuronide-conjugate of 3-methoxy-acetaminophen [cytosol]. transport of D-Glucuronate glucuronide-conjugate of 3-methoxy-acetaminophen, encoded by 765089.3.609_58.peg.
- D-glucuronate [extracellular space] + H+ [extracellular space] ⇌ D-glucuronate [cytosol] + H+ [cytosol]. glucuronate transport in via proton symport, no gene assigned.
- D-glucose [extracellular space] + Phosphoenolpyruvate [cytosol] → D-Glucose 6-phosphate [cytosol] + Pyruvate [cytosol]. D-glucose transport via PEP:Pyr PTS, encoded by (unknown gene and HMPREF9587_RS09970 and unknown genes and HMPREF9587_RS09970 and HMPREF9587_RS10235 and unknown gene).
- D-glucose [extracellular space] + H+ [extracellular space] → D-glucose [cytosol] + H+ [cytosol]. D-glucose transport in via proton symport, encoded by HMPREF9587_RS04510.
- Galantamine Glucuronide [extracellular space] → Galantamine Glucuronide [cytosol]. transport of D-Glucuronate Galantamine Glucuronide, encoded by 765089.3.609_58.peg.
- Galantamine [cytosol] → Galantamine [extracellular space]. beta-glucuronidase reaction product export Galantamine, no gene assigned.
- 4-Aminobutanoate [cytosol] + L-glutamate [extracellular space] ⇌ 4-Aminobutanoate [extracellular space] + L-glutamate [cytosol]. 4-aminobutyrate/glutamate antiport, encoded by HMPREF9587_RS10900.
- ATP [cytosol] + Glycyl-L-asparagine [extracellular space] + H2O [cytosol] → ADP [cytosol] + Glycyl-L-asparagine [cytosol] + H+ [cytosol] + phosphate [cytosol]. Glycyl-L-asparagine transport via ABC system, encoded by HMPREF9587_RS07815 or (HMPREF9587_RS04810 or HMPREF9587_RS07810) or HMPREF9587_RS06315 or HMPREF9587_RS07795.
- ATP [cytosol] + Glycyl-L-aspartate [extracellular space] + H2O [cytosol] → ADP [cytosol] + Glycyl-L-aspartate [cytosol] + H+ [cytosol] + phosphate [cytosol]. Glycyl-L-aspartate transport via ABC system, encoded by HMPREF9587_RS07815 or (HMPREF9587_RS07810 or HMPREF9587_RS04810) or HMPREF9587_RS06315 or HMPREF9587_RS07795.
- ATP [cytosol] + glycine betaine [extracellular space] + H2O [cytosol] → ADP [cytosol] + glycine betaine [cytosol] + H+ [cytosol] + phosphate [cytosol]. Glycine betaine transport via ABC system, encoded by (HMPREF9587_RS10475 or HMPREF9587_RS06235) or HMPREF9587_RS10460 or HMPREF9587_RS10465.
- ATP [cytosol] + Glycerol 3-phosphate [extracellular space] + H2O [cytosol] → ADP [cytosol] + Glycerol 3-phosphate [cytosol] + H+ [cytosol] + phosphate [cytosol]. sn-Glycerol 3-phosphate transport via ABC system (EC 3.6.3.20), encoded by HMPREF9587_RS10420 or HMPREF9587_RS13110.
- ATP [cytosol] + Gly-Cys [extracellular space] + H2O [cytosol] → ADP [cytosol] + Gly-Cys [cytosol] + H+ [cytosol] + phosphate [cytosol]. Gly-Cys ABC transporter, encoded by HMPREF9587_RS07815 or (HMPREF9587_RS07810 or HMPREF9587_RS04810) or HMPREF9587_RS06315 or HMPREF9587_RS07795.
- Glycerol [cytosol] ⇌ Glycerol [extracellular space]. Glycerol Transport via Channel, encoded by HMPREF9587_RS08330.
- ATP [cytosol] + Glycyl-L-glutamine [extracellular space] + H2O [cytosol] → ADP [cytosol] + Glycyl-L-glutamine [cytosol] + H+ [cytosol] + phosphate [cytosol]. Glycyl-L-glutamine transport via ABC system, encoded by HMPREF9587_RS07815 or (HMPREF9587_RS04810 or HMPREF9587_RS07810) or HMPREF9587_RS06315 or HMPREF9587_RS07795.
- ATP [cytosol] + Glycyl-L-glutamate [extracellular space] + H2O [cytosol] → ADP [cytosol] + Glycyl-L-glutamate [cytosol] + H+ [cytosol] + phosphate [cytosol]. Glycyl-L-glutamate transport via ABC system, encoded by HMPREF9587_RS07815 or (HMPREF9587_RS04810 or HMPREF9587_RS07810) or HMPREF9587_RS06315 or HMPREF9587_RS07795.
- Glycylleucine [extracellular space] + H+ [extracellular space] → Glycylleucine [cytosol] + H+ [cytosol]. Transport of Glycylleucine by the Apical Pept1 Amino Acid Transporters, encoded by HMPREF9587_RS07815 or (HMPREF9587_RS04810 or HMPREF9587_RS07810) or HMPREF9587_RS06315 or HMPREF9587_RS07795.
- ATP [cytosol] + Glycyl-L-methionine [extracellular space] + H2O [cytosol] → ADP [cytosol] + Glycyl-L-methionine [cytosol] + H+ [cytosol] + phosphate [cytosol]. Glycyl-L-methionine transport via ABC system, encoded by HMPREF9587_RS07815 or (HMPREF9587_RS07810 or HMPREF9587_RS04810) or HMPREF9587_RS06315 or HMPREF9587_RS07795.
- ATP [cytosol] + Glycylphenylalanine [extracellular space] + H2O [cytosol] → ADP [cytosol] + Glycylphenylalanine [cytosol] + H+ [cytosol] + phosphate [cytosol]. Glycyl-L-phenylalanine transport via ABC system, encoded by HMPREF9587_RS07815 or (HMPREF9587_RS04810 or HMPREF9587_RS07810) or HMPREF9587_RS06315 or HMPREF9587_RS07795.
- ATP [cytosol] + Glycylproline [extracellular space] + H2O [cytosol] → ADP [cytosol] + Glycylproline [cytosol] + H+ [cytosol] + phosphate [cytosol]. Glycyl-L-proline transport via ABC system, encoded by HMPREF9587_RS07815 or (HMPREF9587_RS07810 or HMPREF9587_RS04810) or HMPREF9587_RS06315 or HMPREF9587_RS07795.
- ATP [cytosol] + Glycyl-L-tyrosine [extracellular space] + H2O [cytosol] → ADP [cytosol] + Glycyl-L-tyrosine [cytosol] + H+ [cytosol] + phosphate [cytosol]. Glycyl-L-tyrosine transport via ABC system, encoded by HMPREF9587_RS07815 or (HMPREF9587_RS07810 or HMPREF9587_RS04810) or HMPREF9587_RS06315 or HMPREF9587_RS07795.
- Glycine [extracellular space] + H+ [extracellular space] ⇌ Glycine [cytosol] + H+ [cytosol]. Glycine Reversible Transport via Proton Symport, encoded by 765089.3.1267_7.peg or 765089.3.658_7.peg or 765089.3.659_7.peg or 765089.3.999_7.peg.
- Gemfibrozil 1-O-Beta-Glucuronide [extracellular space] → Gemfibrozil 1-O-Beta-Glucuronide [cytosol]. transport of D-Glucuronate Gemfibrozil 1-O-Beta-Glucuronide, encoded by 765089.3.609_58.peg.
- M3 Glucuronide [extracellular space] → M3 Glucuronide [cytosol]. transport of D-Glucuronate M3 Glucuronide, encoded by 765089.3.609_58.peg.
- Gemfibrozil M3 (Benzoic Acid Metabolite) [cytosol] → Gemfibrozil M3 (Benzoic Acid Metabolite) [extracellular space]. beta-glucuronidase reaction product export Gemfibrozil M3 (Benzoic Acid Metabolite), no gene assigned.
- M2 Glucuronide [extracellular space] → M2 Glucuronide [cytosol]. transport of D-Glucuronate M2 Glucuronide, encoded by 765089.3.609_58.peg.
- Gemfibrozil M2 (Benzyl Alcohol Metabolite) [cytosol] → Gemfibrozil M2 (Benzyl Alcohol Metabolite) [extracellular space]. beta-glucuronidase reaction product export Gemfibrozil M2 (Benzyl Alcohol Metabolite), no gene assigned.
- M1 Glucuronide [extracellular space] → M1 Glucuronide [cytosol]. transport of D-Glucuronate M1 Glucuronide, encoded by 765089.3.609_58.peg.
- Gemfibrozil M1 (4-Ring Hydroxylated Metabolite) [cytosol] → Gemfibrozil M1 (4-Ring Hydroxylated Metabolite) [extracellular space]. beta-glucuronidase reaction product export Gemfibrozil M1 (4-Ring Hydroxylated Metabolite), no gene assigned.
- Gemfibrozil [cytosol] → Gemfibrozil [extracellular space]. beta-glucuronidase reaction product export Gemfibrozil, no gene assigned.
- glucuronide-thiomethyl-acetaminophen conjugate [extracellular space] → glucuronide-thiomethyl-acetaminophen conjugate [cytosol]. transport of D-Glucuronate glucuronide-thiomethyl-acetaminophen conjugate, encoded by 765089.3.609_58.peg.
- H2O [extracellular space] ⇌ H2O [cytosol]. H2O Transport via Diffusion, no gene assigned.
- ATP [cytosol] + H2O [cytosol] + Protoheme [extracellular space] → ADP [cytosol] + H+ [cytosol] + Protoheme [cytosol] + phosphate [cytosol]. Heme transport via ABC system (EC 3.6.3.41), no gene assigned.
- ATP [cytosol] + H2O [cytosol] + Hg2+ [cytosol] → ADP [cytosol] + H+ [cytosol] + Hg2+ [extracellular space] + phosphate [cytosol]. Mercury (Hg+2) ABC transporter, encoded by HMPREF9587_RS02090 or HMPREF9587_RS08055.
- 4-Amino-5-hydroxymethyl-2-methylpyrimidine [extracellular space] + ATP [cytosol] + H2O [cytosol] → 4-Amino-5-hydroxymethyl-2-methylpyrimidine [cytosol] + ADP [cytosol] + H+ [cytosol] + phosphate [cytosol]. Hydroxymethylpyrimidine transport via ABC, encoded by 765089.3.415_29_28.peg or 765089.3.415_29_28.peg or 765089.3.416_26.peg.
- Hesperetin 3,7-Diglucuronide [extracellular space] → Hesperetin 3,7-Diglucuronide [cytosol]. transport of D-Glucuronate Hesperetin 3 7-Diglucuronide, encoded by 765089.3.609_58.peg.
- Hesperetin 3-O-Glucuronide 7-Sulfate [extracellular space] → Hesperetin 3-O-Glucuronide 7-Sulfate [cytosol]. transport of D-Glucuronate Hesperetin 3-O-Glucuronide 7-Sulfate, encoded by 765089.3.609_58.peg.
- Hesperetin 3-O-Sulfate [cytosol] → Hesperetin 3-O-Sulfate [extracellular space]. beta-glucuronidase reaction product export Hesperetin 3-O-Sulfate, no gene assigned.
- Hesperetin 7-O-Glucuronide 3-Sulfate [extracellular space] → Hesperetin 7-O-Glucuronide 3-Sulfate [cytosol]. transport of D-Glucuronate Hesperetin 7-O-Glucuronide 3-Sulfate, encoded by 765089.3.609_58.peg.
- Hesperetin 7-O-Sulfate [cytosol] → Hesperetin 7-O-Sulfate [extracellular space]. beta-glucuronidase reaction product export Hesperetin 7-O-Sulfate, no gene assigned.
- Hesperetin [cytosol] → Hesperetin [extracellular space]. beta-glucuronidase reaction product export Hesperetin, no gene assigned.
- Hypoxanthine [extracellular space] ⇌ Hypoxanthine [cytosol]. Hypoxanthine Transport, encoded by HMPREF9587_RS10805.
- ibuprofen acyl glucuronide [extracellular space] → ibuprofen acyl glucuronide [cytosol]. transport of D-Glucuronate ibuprofen acyl glucuronide, encoded by 765089.3.609_58.peg.
- ibuprofen-S [cytosol] → ibuprofen-S [extracellular space]. beta-glucuronidase reaction product export ibuprofen-S, no gene assigned.
- H+ [extracellular space] + L-isoleucine [extracellular space] ⇌ H+ [cytosol] + L-isoleucine [cytosol]. L-isoleucine reversible transport via proton symport, encoded by HMPREF9587_RS07250.
- L-isoleucine [extracellular space] + Sodium [extracellular space] → L-isoleucine [cytosol] + Sodium [cytosol]. Transport of L-Isoleucine  via Sodium Symport, encoded by 765089.3.879_27.peg.
- Indomethacin Glucuronide [extracellular space] → Indomethacin Glucuronide [cytosol]. transport of D-Glucuronate Indomethacin Glucuronide, encoded by 765089.3.609_58.peg.
- Indomethacin [cytosol] → Indomethacin [extracellular space]. beta-glucuronidase reaction product export Indomethacin, no gene assigned.
- H+ [extracellular space] + Indole [extracellular space] ⇌ H+ [cytosol] + Indole [cytosol]. Indole transport via proton symport, reversible, no gene assigned.
- H+ [extracellular space] + myo-inositol [extracellular space] ⇌ H+ [cytosol] + myo-inositol [cytosol]. Transport of Inositol via Proton Symport (EC 2.6.1.42), encoded by HMPREF9587_RS10735.
- Indanyl Glucuronide M1 [extracellular space] → Indanyl Glucuronide M1 [cytosol]. transport of D-Glucuronate Indanyl Glucuronide M1, encoded by 765089.3.609_58.peg.
- Indinavir [cytosol] → Indinavir [extracellular space]. beta-glucuronidase reaction product export Indinavir, no gene assigned.
- Isosorbide 5-Mononitrate 2-Beta-D-Glucuronide [extracellular space] → Isosorbide 5-Mononitrate 2-Beta-D-Glucuronide [cytosol]. transport of D-Glucuronate Isosorbide 5-Mononitrate 2-Beta-D-Glucuronide, encoded by 765089.3.609_58.peg.
- Isosorbide 5-Mononitrate [cytosol] → Isosorbide 5-Mononitrate [extracellular space]. beta-glucuronidase reaction product export Isosorbide 5-Mononitrate, no gene assigned.
- Ketoprofen Glucuronide [extracellular space] → Ketoprofen Glucuronide [cytosol]. transport of D-Glucuronate Ketoprofen Glucuronide, encoded by 765089.3.609_58.peg.
- Ketoprofen (2-(3-Benzoylphenyl)Propionic Acid) [cytosol] → Ketoprofen (2-(3-Benzoylphenyl)Propionic Acid) [extracellular space]. beta-glucuronidase reaction product export Ketoprofen (2-(3-Benzoylphenyl)Propionic Acid), no gene assigned.
- H+ [extracellular space] + Lactulose [extracellular space] ⇌ H+ [cytosol] + Lactulose [cytosol]. Lactulose transport via proton symport, no gene assigned.
- H+ [extracellular space] + L-leucine [extracellular space] ⇌ H+ [cytosol] + L-leucine [cytosol]. L-leucine reversible transport via proton symport, encoded by HMPREF9587_RS07250.
- L-leucine [extracellular space] + Sodium [extracellular space] → L-leucine [cytosol] + Sodium [cytosol]. Transport of L-Leucine via Sodium Symport, encoded by 765089.3.879_27.peg.
- Losartan-E3174/ losartan-M6 [cytosol] → Losartan-E3174/ losartan-M6 [extracellular space]. beta-glucuronidase reaction product export Losartan-E3174/ losartan-M6, no gene assigned.
- Losartan-N1-glucuronide [extracellular space] → Losartan-N1-glucuronide [cytosol]. transport of D-Glucuronate Losartan-N1-glucuronide, encoded by 765089.3.609_58.peg.
- Losartan-M4 (glucuronide derivative) [extracellular space] → Losartan-M4 (glucuronide derivative) [cytosol]. transport of D-Glucuronate Losartan-M4 (glucuronide derivative), encoded by 765089.3.609_58.peg.
- Losartan-N2-glucuronide / Losartan-M7 [extracellular space] → Losartan-N2-glucuronide / Losartan-M7 [cytosol]. transport of D-Glucuronate Losartan-N2-glucuronide / Losartan-M7, encoded by 765089.3.609_58.peg.
- Losartan [cytosol] → Losartan [extracellular space]. beta-glucuronidase reaction product export Losartan, no gene assigned.
- H+ [extracellular space] + L-lactate [extracellular space] ⇌ H+ [cytosol] + L-lactate [cytosol]. L-Lactate Reversible Transport via Proton Symport, encoded by HMPREF9587_RS09370.
- ATP [cytosol] + H2O [cytosol] + Maltohexaose [extracellular space] → ADP [cytosol] + H+ [cytosol] + Maltohexaose [cytosol] + phosphate [cytosol]. maltohexaose transport via ABC system, encoded by (HMPREF9587_RS01215 or HMPREF9587_RS05895) or (HMPREF9587_RS10445 or HMPREF9587_RS05890 or HMPREF9587_RS01210) or (HMPREF9587_RS05900 or HMPREF9587_RS01220).
- ATP [cytosol] + H2O [cytosol] + maltotriose [extracellular space] → ADP [cytosol] + H+ [cytosol] + maltotriose [cytosol] + phosphate [cytosol]. Maltotriose transport via ABC system (EC 3.6.3), encoded by (HMPREF9587_RS01215 or HMPREF9587_RS05895) and (HMPREF9587_RS10445 or HMPREF9587_RS01210 or HMPREF9587_RS05890) and (HMPREF9587_RS01220 or HMPREF9587_RS05900) and unknown gene.
- ATP [cytosol] + H2O [cytosol] + Maltose [extracellular space] → ADP [cytosol] + H+ [cytosol] + Maltose [cytosol] + phosphate [cytosol]. maltose transport via ABC system (EC 3.6.3.19), encoded by (HMPREF9587_RS01220 or HMPREF9587_RS05900) and (HMPREF9587_RS01210 or HMPREF9587_RS05890 or HMPREF9587_RS10445) and (HMPREF9587_RS05895 or HMPREF9587_RS01215).
- Maltose [extracellular space] + Phosphoenolpyruvate [cytosol] → Maltose 6-phosphate [cytosol] + Pyruvate [cytosol]. maltose transport via PEP:Pyr PTS, encoded by unknown genes and HMPREF9587_RS10235.
- ATP [cytosol] + H2O [cytosol] + D-Mannose [extracellular space] → ADP [cytosol] + H+ [cytosol] + D-Mannose [cytosol] + phosphate [cytosol]. mannose transport via ABC transporter, no gene assigned.
- D-Mannose [extracellular space] + Phosphoenolpyruvate [cytosol] → D-Mannose 6-phosphate [cytosol] + Pyruvate [cytosol]. D-mannose transport via PEP:Pyr PTS, encoded by unknown gene and HMPREF9587_RS08015 and HMPREF9587_RS08015 and HMPREF9587_RS08015 and HMPREF9587_RS10235.
- Midazolam-Glucuronide [extracellular space] → Midazolam-Glucuronide [cytosol]. transport of D-Glucuronate Midazolam-glucuronide, encoded by 765089.3.609_58.peg.
- Midazolam Glucuronide [extracellular space] → Midazolam Glucuronide [cytosol]. transport of D-Glucuronate Midazolam Glucuronide, encoded by 765089.3.609_58.peg.
- Midazolam [cytosol] → Midazolam [extracellular space]. beta-glucuronidase reaction product export Midazolam, no gene assigned.
- ATP [cytosol] + H2O [cytosol] + L-methionyl-L-alanine [extracellular space] → ADP [cytosol] + H+ [cytosol] + L-methionyl-L-alanine [cytosol] + phosphate [cytosol]. L-methionyl-L-alanine transport via ABC system, encoded by HMPREF9587_RS07815 or (HMPREF9587_RS07810 or HMPREF9587_RS04810) or HMPREF9587_RS06315 or HMPREF9587_RS07795.
- ATP [cytosol] + H2O [cytosol] + D-Methionine [extracellular space] → ADP [cytosol] + H+ [cytosol] + D-Methionine [cytosol] + phosphate [cytosol]. D-methionine transport via ABC system, encoded by (HMPREF9587_RS00690 or WP_007400876.1) and HMPREF9587_RS00680 and unknown gene.
- ATP [cytosol] + H2O [cytosol] + L-Methionine Sulfoxide [extracellular space] → ADP [cytosol] + H+ [cytosol] + L-Methionine Sulfoxide [cytosol] + phosphate [cytosol]. L-methionine S-oxide transport via ABC system, encoded by (HMPREF9587_RS00690 or WP_007400876.1) and unknown gene and HMPREF9587_RS00680.
- ATP [cytosol] + H2O [cytosol] + L-methionine-R-sulfoxide [extracellular space] → ADP [cytosol] + H+ [cytosol] + L-methionine-R-sulfoxide [cytosol] + phosphate [cytosol]. L-methionine R-oxide transport via ABC system, encoded by (WP_007400876.1 or HMPREF9587_RS00690) and unknown gene and HMPREF9587_RS00680.
- ATP [cytosol] + H2O [cytosol] + L-methionine [extracellular space] → ADP [cytosol] + H+ [cytosol] + L-methionine [cytosol] + phosphate [cytosol]. L-methionine transport via ABC system, encoded by 765089.3.2326_25.peg or 765089.3.2327_23.peg or 765089.3.2328_24.peg.
- Misonidazole Glucuronide [extracellular space] → Misonidazole Glucuronide [cytosol]. transport of D-Glucuronate Misonidazole Glucuronide, encoded by 765089.3.609_58.peg.
- Misonidazole [cytosol] → Misonidazole [extracellular space]. beta-glucuronidase reaction product export Misonidazole, no gene assigned.
- Menaquinone 8 [cytosol] ⇌ Menaquinone 8 [extracellular space]. Menaquinone Secretion/ Uptake (Menaquinone 8), no gene assigned.
- D-Mannitol [extracellular space] + Phosphoenolpyruvate [cytosol] → D-Mannitol 1-phosphate [cytosol] + Pyruvate [cytosol]. mannitol transport via PEP:Pyr PTS, encoded by unknown genes and HMPREF9587_RS10235 and unknown genes.
- H+ [extracellular space] + Mn2+ [extracellular space] → H+ [cytosol] + Mn2+ [cytosol]. manganese transport in via proton symport, encoded by HMPREF9587_RS07270.
- Morphine 3-Glucuronide [extracellular space] → Morphine 3-Glucuronide [cytosol]. transport of D-Glucuronate Morphine 3-Glucuronide, encoded by 765089.3.609_58.peg.
- Morphine 6-Glucuronide [extracellular space] → Morphine 6-Glucuronide [cytosol]. transport of D-Glucuronate Morphine 6-Glucuronide, encoded by 765089.3.609_58.peg.
- Morphine [cytosol] → Morphine [extracellular space]. beta-glucuronidase reaction product export Morphine, no gene assigned.
- Metronidazole Beta-D-Glucuronide [extracellular space] → Metronidazole Beta-D-Glucuronide [cytosol]. transport of D-Glucuronate Metronidazole Beta-D-Glucuronide, encoded by 765089.3.609_58.peg.

Subsystem: Transport, extracellular